A KEGG organism pathway
Organism: Agromyces protaetiae (Prokaryotes > Bacteria > Actinomycetota > Agromyces)
Projected from a reference pathway through KEGG orthologs, so not all of it need apply to this organism.
Only part of this genome's gene assignments is listed here. (part 5 of 6)

Further reactions
  2-Oxoglutarate <=> Succinyl-CoA. 2-Oxoglutarate + CoA + NAD+ <=> Succinyl-CoA + CO2 + NADH + H+ (R08549, EC 1.2.1.105). Catalysed by dihydrolipoyl dehydrogenase: lpdA; multifunctional 2-oxoglutarate metabolism enzyme: ET445_15525.
  D-Glutamate <=> D-Glutamine. D-Glutamine + H2O <=> D-Glutamate + Ammonia (R01579, EC 3.5.1.2). Catalysed by glutaminase: glsA.
  Succinate semialdehyde <=> 2,4-Dihydroxyhept-2-enedioate. Succinate semialdehyde + Pyruvate <=> 2,4-Dihydroxyhept-2-enedioate (R01647, EC 4.1.2.52). Catalysed by 4-hydroxy-2-oxoheptanedioate aldolase: ET445_16270.
  2-Hydroxy-6-oxoocta-2,4,7-trienoate <=> 3-Vinylcatechol. 3-Vinylcatechol + Oxygen <=> 2-Hydroxy-6-oxoocta-2,4,7-trienoate (R05404, EC 1.13.11.2). Catalysed by catechol 2,3-dioxygenase: ET445_05435.
  2-Methylpropanoyl-CoA <=> 2-Methylprop-2-enoyl-CoA. 2-Methylpropanoyl-CoA + Acceptor <=> 2-Methylprop-2-enoyl-CoA + Reduced acceptor (R02661, EC 1.3.8.5, 1.3.8.7). Catalysed by acyl-CoA dehydrogenase: ET445_01315; short-chain 2-methylacyl-CoA dehydrogenase: ET445_14410.
  (S)-3-Hydroxyisobutyrate <=> (S)-Methylmalonate semialdehyde. (S)-3-Hydroxyisobutyrate + NAD+ <=> (S)-Methylmalonate semialdehyde + NADH + H+ (R05066, EC 1.1.1.31). Catalysed by 3-hydroxyisobutyrate dehydrogenase: ET445_03370.
  (S)-Methylmalonate semialdehyde <=> Propanoyl-CoA. (S)-Methylmalonate semialdehyde + CoA + NAD+ <=> Propanoyl-CoA + CO2 + NADH + H+ (R00935, EC 1.2.1.27). Catalysed by malonate-semialdehyde dehydrogenase (acetylating) / methylmalonate-semialdehyde dehydrogenase: ET445_05005.
  (S)-Methylmalonate semialdehyde <=> Methylmalonate. (S)-Methylmalonate semialdehyde + NAD+ + H2O <=> Methylmalonate + NADH + H+ (R03869, EC 1.2.1.3). Catalysed by aldehyde dehydrogenase (NAD+): ET445_14775.
  (S)-Methylmalonate semialdehyde <=> L-3-Aminoisobutanoate. L-3-Aminoisobutanoate + 2-Oxoglutarate <=> (S)-Methylmalonate semialdehyde + L-Glutamate (R04188, EC 2.6.1.22). Catalysed by 4-aminobutyrate aminotransferase / (S)-3-amino-2-methylpropionate transaminase / 5-aminovalerate transaminase: gabT.
  2-Methylpropanoyl-CoA <=> [Dihydrolipoyllysine-residue (2-methylpropanoyl)transferase] S-(2-methylpropanoyl)dihydrolipoyllysine. 2-Methylpropanoyl-CoA + Enzyme N6-(dihydrolipoyl)lysine <=> CoA + [Dihydrolipoyllysine-residue (2-methylpropanoyl)transferase] S-(2-methylpropanoyl)dihydrolipoyllysine (R02662, EC 2.3.1.168). Catalysed by 2-oxoisovalerate dehydrogenase E2 component (dihydrolipoyl transacylase): ET445_14445.
  2-Phenylacetamide <=> Phenylacetic acid. 2-Phenylacetamide + H2O <=> Phenylacetic acid + Ammonia (R02540, EC 3.5.1.4). Catalysed by amidase: ET445_15375.
  Mandelonitrile <=> Prunasin. Prunasin + H2O <=> Mandelonitrile + D-Glucose (R02558, EC 3.2.1.21). Catalysed by beta-glucosidase: ET445_04470, ET445_06805; beta-glucosidase: ET445_01225, ET445_10975.
  Prunasin <=> Amygdalin. Prunasin + D-Glucose <=> Amygdalin + H2O (R02985, EC 3.2.1.21). Catalysed by beta-glucosidase: ET445_04470, ET445_06805; beta-glucosidase: ET445_01225, ET445_10975.
  Quercetin <=> Isoquercitrin. Isoquercitrin + H2O <=> Quercetin + beta-D-Glucose (R13065, EC 3.2.1.21). Catalysed by beta-glucosidase: ET445_04470, ET445_06805; beta-glucosidase: ET445_01225, ET445_10975.
  Ferulate <=> Feruloyl-CoA. Ferulate + CoA + ATP <=> Feruloyl-CoA + Products of ATP breakdown (R05744, EC 6.2.1.34). Catalysed by trans-feruloyl-CoA synthase: ET445_14935.
  Itaconate <=> Itaconyl-CoA. ATP + Itaconate + CoA <=> ADP + Orthophosphate + Itaconyl-CoA (R02404, EC 6.2.1.5). Catalysed by succinyl-CoA synthetase alpha subunit: sucD; succinyl-CoA synthetase beta subunit: ET445_07570.
  D-Fructose 6-phosphate <=> D-Fructose 1,6-bisphosphate. Diphosphate + D-Fructose 6-phosphate <=> Orthophosphate + D-Fructose 1,6-bisphosphate (R00764, EC 2.7.1.90). Catalysed by ATP-dependent phosphofructokinase / diphosphate-dependent phosphofructokinase: ET445_14725.
  GTP <=> Guanosine 3'-diphosphate 5'-triphosphate. ATP + GTP <=> AMP + Guanosine 3'-diphosphate 5'-triphosphate (R00429, EC 2.7.6.5). Catalysed by GTP diphosphokinase / guanosine-3',5'-bis(diphosphate) 3'-diphosphatase: ET445_11680.
  Guanosine 3'-diphosphate 5'-triphosphate <=> Guanosine 3',5'-bis(diphosphate). Guanosine 3'-diphosphate 5'-triphosphate + H2O <=> Guanosine 3',5'-bis(diphosphate) + Orthophosphate (R03409, EC 3.6.1.11, 3.6.1.40). Catalysed by exopolyphosphatase / guanosine-5'-triphosphate,3'-diphosphate pyrophosphatase: ET445_09110.
  Guanosine 3',5'-bis(diphosphate) <=> GDP. Guanosine 3',5'-bis(diphosphate) + H2O <=> GDP + Diphosphate (R00336, EC 3.1.7.2). Catalysed by GTP diphosphokinase / guanosine-3',5'-bis(diphosphate) 3'-diphosphatase: ET445_11680.
  GDP <=> GTP. GTP + Pyruvate <=> GDP + Phosphoenolpyruvate (R00430, EC 2.7.1.40). Catalysed by pyruvate kinase: pyk.
  Guanine <=> GMP. GMP + Diphosphate <=> Guanine + 5-Phospho-alpha-D-ribose 1-diphosphate (R01229, EC 2.4.2.8). Catalysed by hypoxanthine phosphoribosyltransferase: hpt (ET445_06680).
  Xanthine <=> Xanthosine 5'-phosphate. Xanthosine 5'-phosphate + Diphosphate <=> Xanthine + 5-Phospho-alpha-D-ribose 1-diphosphate (R02142, EC 2.4.2.8). Catalysed by hypoxanthine phosphoribosyltransferase: hpt.
  Xanthosine 5'-phosphate <=> Xanthosine. Xanthosine 5'-phosphate + H2O <=> Xanthosine + Orthophosphate (R02719, EC 3.1.3.5). Catalysed by 5'-nucleotidase: ET445_10420; 5'-nucleotidase: ET445_05095.
  dGTP <=> dGMP. dGTP + H2O <=> dGMP + Diphosphate (R01855, EC 3.6.1.-). Catalysed by XTP/dITP diphosphohydrolase: rdgB (ET445_10125).
  dGTP <=> Deoxyguanosine. dGTP + H2O <=> Deoxyguanosine + Triphosphate (R01856, EC 3.1.5.1). Catalysed by dGTPase: dgt (ET445_01375), ET445_13040.
  Deoxyguanosine <=> dGMP. dGMP + H2O <=> Deoxyguanosine + Orthophosphate (R01968, EC 3.1.3.5). Catalysed by 5'-nucleotidase: ET445_10420; 5'-nucleotidase: ET445_05095.
  Dihydrofolate <=> Folate. Dihydrofolate + NAD+ <=> Folate + NADH + H+ (R02235, EC 1.5.1.3). Catalysed by dihydrofolate reductase: ET445_14340.
  Folate <=> Tetrahydrofolate. Tetrahydrofolate + 2 NAD+ <=> Folate + 2 NADH + 2 H+ (R00937, EC 1.5.1.3). Catalysed by dihydrofolate reductase: ET445_14340.
  Tetrahydrofolate <=> 10-Formyltetrahydrofolate. 10-Formyltetrahydrofolate + H2O <=> Formate + Tetrahydrofolate (R00944, EC 3.5.1.10). Catalysed by formyltetrahydrofolate deformylase: purU (ET445_07750).
  Folinic acid <=> 5,10-Methenyltetrahydrofolate. ATP + Folinic acid + H+ <=> ADP + Orthophosphate + 5,10-Methenyltetrahydrofolate (R02301, EC 6.3.3.2). Catalysed by 5-formyltetrahydrofolate cyclo-ligase: ET445_08330.
  Tetrahydrofolate <=> 10-Formyltetrahydrofolate. L-Methionyl-tRNA + 10-Formyltetrahydrofolate <=> Tetrahydrofolate + N-Formylmethionyl-tRNA (R03940, EC 2.1.2.9). Catalysed by methionyl-tRNA formyltransferase: fmt (ET445_11835).
  Tetrahydrofolate <=> 5,10-Methenyltetrahydrofolate. 5'-Phosphoribosylglycinamide + 5,10-Methenyltetrahydrofolate + H2O <=> 5'-Phosphoribosyl-N-formylglycinamide + Tetrahydrofolate (R04326, EC 2.1.2.2). Catalysed by phosphoribosylglycinamide formyltransferase 1: ET445_07615.
  Folate <=> Tetrahydrofolate. Tetrahydrofolate + 2 NADP+ <=> Folate + 2 NADPH + 2 H+ (R00940, EC 1.5.1.3). Catalysed by dihydrofolate reductase: ET445_14340.
  Dihydrofolate <=> Folate. Dihydrofolate + NADP+ <=> Folate + NADPH + H+ (R02236, EC 1.5.1.3). Catalysed by dihydrofolate reductase: ET445_14340.
  L-Methionine <=> Methanethiol. O-Acetyl-L-homoserine + Methanethiol <=> L-Methionine + Acetate (R00651, EC 2.5.1.49). Catalysed by O-acetylhomoserine (thiol)-lyase: ET445_04315, ET445_08520.
  Thiosulfate <=> Sulfite. Thiosulfate + Cyanide ion <=> Sulfite + Thiocyanate (R01931, EC 2.8.1.1). Catalysed by thiosulfate/3-mercaptopyruvate sulfurtransferase: ET445_08490, ET445_11560.
  Adenylyl sulfate <=> P1,P4-Bis(5'-adenosyl)tetraphosphate. Adenylyl sulfate + ATP <=> Sulfate + P1,P4-Bis(5'-adenosyl)tetraphosphate (R01618, EC 2.7.7.53). Catalysed by ATP adenylyltransferase: ET445_11610.
  AMP <=> Adenine. AMP + Diphosphate <=> Adenine + 5-Phospho-alpha-D-ribose 1-diphosphate (R00190, EC 2.4.2.7). Catalysed by adenine phosphoribosyltransferase: ET445_05380.
  P1,P4-Bis(5'-adenosyl)tetraphosphate <=> ADP. ADP + ATP <=> Orthophosphate + P1,P4-Bis(5'-adenosyl)tetraphosphate (R00126, EC 2.7.7.53). Catalysed by ATP adenylyltransferase: ET445_11610.
  3',5'-Cyclic AMP <=> AMP. 3',5'-Cyclic AMP + H2O <=> AMP (R00191, EC 3.1.4.53). Catalysed by 3',5'-cyclic-AMP phosphodiesterase: ET445_11055.
  dATP <=> dADP. dATP + Pyruvate <=> dADP + Phosphoenolpyruvate (R01138, EC 2.7.1.40). Catalysed by pyruvate kinase: pyk.
  dADP <=> dAMP. ATP + dAMP <=> ADP + dADP (R01547, EC 2.7.4.3). Catalysed by adenylate kinase: ET445_07250.
  dAMP <=> Deoxyadenosine. dAMP + H2O <=> Deoxyadenosine + Orthophosphate (R02088, EC 3.1.3.5). Catalysed by 5'-nucleotidase: ET445_10420; 5'-nucleotidase: ET445_05095.
  Deoxyadenosine <=> Deoxyinosine. Deoxyadenosine + H2O <=> Deoxyinosine + Ammonia (R02556, EC 3.5.4.4). Catalysed by adenosine deaminase: ET445_16030.
  Methanesulfonic acid <=> Sulfite. Methanesulfonic acid + Reduced FMN + Oxygen <=> FMN + Sulfite + H2O + Formaldehyde (R10206, EC 1.14.14.34, 1.14.14.5). Catalysed by FMN reductase: msuE (ET445_01615), ET445_01665, ET445_14495; alkanesulfonate monooxygenase: ET445_15995.
  1-(5'-Phosphoribosyl)-5-amino-4-imidazolecarboxamide <=> 5-Amino-4-imidazolecarboxyamide. 1-(5'-Phosphoribosyl)-5-amino-4-imidazolecarboxamide + Diphosphate <=> 5-Amino-4-imidazolecarboxyamide + 5-Phospho-alpha-D-ribose 1-diphosphate (R04378, EC 2.4.2.7). Catalysed by adenine phosphoribosyltransferase: ET445_05380.
  Inosine <=> Hypoxanthine. Inosine + H2O <=> Hypoxanthine + D-Ribose (R01770, EC 3.2.2.2). Catalysed by inosine/uridine nucleosidase: ET445_05050.
  IMP <=> Hypoxanthine. IMP + Diphosphate <=> Hypoxanthine + 5-Phospho-alpha-D-ribose 1-diphosphate (R01132, EC 2.4.2.8). Catalysed by hypoxanthine phosphoribosyltransferase: hpt.
  IMP <=> GMP. IMP + Ammonia + NADP+ <=> GMP + NADPH + H+ (R01134, EC 1.7.1.7). Catalysed by GMP reductase: ET445_15520.
  Dimethylallyl diphosphate <=> tRNA containing 6-isopentenyladenosine. Dimethylallyl diphosphate + tRNA adenine <=> Diphosphate + tRNA containing 6-isopentenyladenosine (R01122, EC 2.5.1.75). Catalysed by tRNA dimethylallyltransferase: miaA (ET445_14255).
  3-Methyl-2-oxobutanoic acid <=> [Dihydrolipoyllysine-residue (2-methylpropanoyl)transferase] S-(2-methylpropanoyl)dihydrolipoyllysine. 3-Methyl-2-oxobutanoic acid + Enzyme N6-(lipoyl)lysine <=> [Dihydrolipoyllysine-residue (2-methylpropanoyl)transferase] S-(2-methylpropanoyl)dihydrolipoyllysine + CO2 (R01701, EC 1.2.4.4). Catalysed by 2-oxoisovalerate dehydrogenase E1 component subunit alpha: pdhA; 2-oxoisovalerate dehydrogenase E1 component subunit beta: ET445_12225, ET445_14450.
  2-Oxobutanoate <=> Propanoyl-CoA. 2-Oxobutanoate + CoA <=> Propanoyl-CoA + Formate (R06987, EC 2.3.1.54). Catalysed by formate C-acetyltransferase: pflB.
  2-Oxobutanoate <=> 2-(alpha-Hydroxypropyl)thiamine diphosphate. 2-Oxobutanoate + Thiamin diphosphate <=> 2-(alpha-Hydroxypropyl)thiamine diphosphate + CO2 (R10996, EC 1.2.4.4). Catalysed by 2-oxoisovalerate dehydrogenase E1 component subunit alpha: pdhA; 2-oxoisovalerate dehydrogenase E1 component subunit beta: ET445_12225, ET445_14450.
  2-(alpha-Hydroxypropyl)thiamine diphosphate <=> Enzyme N6-(S-propyldihydrolipoyl)lysine. 2-(alpha-Hydroxypropyl)thiamine diphosphate + Enzyme N6-(lipoyl)lysine <=> Enzyme N6-(S-propyldihydrolipoyl)lysine + Thiamin diphosphate (R10997, EC 1.2.4.4). Catalysed by 2-oxoisovalerate dehydrogenase E1 component subunit alpha: pdhA; 2-oxoisovalerate dehydrogenase E1 component subunit beta: ET445_12225, ET445_14450.
  (S)-3-Methyl-2-oxopentanoic acid <=> [Dihydrolipoyllysine-residue (2-methylpropanoyl)transferase] S-(2-methylbutanoyl)dihydrolipoyllysine. (S)-3-Methyl-2-oxopentanoic acid + Enzyme N6-(lipoyl)lysine <=> [Dihydrolipoyllysine-residue (2-methylpropanoyl)transferase] S-(2-methylbutanoyl)dihydrolipoyllysine + CO2 (R04225, EC 1.2.4.4). Catalysed by 2-oxoisovalerate dehydrogenase E1 component subunit alpha: pdhA; 2-oxoisovalerate dehydrogenase E1 component subunit beta: ET445_12225, ET445_14450.
  (S)-2-Methylbutanoyl-CoA <=> [Dihydrolipoyllysine-residue (2-methylpropanoyl)transferase] S-(2-methylbutanoyl)dihydrolipoyllysine. (S)-2-Methylbutanoyl-CoA + Enzyme N6-(dihydrolipoyl)lysine <=> CoA + [Dihydrolipoyllysine-residue (2-methylpropanoyl)transferase] S-(2-methylbutanoyl)dihydrolipoyllysine (R03174, EC 2.3.1.168). Catalysed by 2-oxoisovalerate dehydrogenase E2 component (dihydrolipoyl transacylase): ET445_14445.
  alpha-D-Glucose <=> D-Fructose (R00878, EC 5.3.1.5). Catalysed by xylose isomerase: ET445_17005.
  D-Fructose 1-phosphate <=> Glycerone phosphate. D-Fructose 1-phosphate <=> Glycerone phosphate + D-Glyceraldehyde (R02568, EC 4.1.2.13). Catalysed by fructose-bisphosphate aldolase, class II: ET445_07775, fbaA.
  alpha-D-Glucose <=> beta-D-Glucose (R01602, EC 5.1.3.3). Catalysed by aldose 1-epimerase: ET445_07880.
  beta-D-Glucose <=> beta-D-Glucose 6-phosphate. ATP + beta-D-Glucose <=> ADP + beta-D-Glucose 6-phosphate (R01600, EC 2.7.1.2). Catalysed by glucokinase: ET445_07720, ET445_07785, ET445_13480.
  beta-D-Glucose <=> beta-D-Glucose 6-phosphate. Polyphosphate + beta-D-Glucose <=> Polyphosphate + beta-D-Glucose 6-phosphate (R02187, EC 2.7.1.63). Catalysed by polyphosphate glucokinase: ET445_12830.
  CTP <=> CMP. CTP + H2O <=> CMP + Diphosphate (R00515, EC 3.6.1.-). Catalysed by nucleoside triphosphate pyrophosphatase: ET445_15970.
  CMP <=> Cytidine. CMP + H2O <=> Cytidine + Orthophosphate (R00511, EC 3.1.3.5). Catalysed by 5'-nucleotidase: ET445_10420; 5'-nucleotidase: ET445_05095.
  Cytidine <=> Uridine. Cytidine + H2O <=> Uridine + Ammonia (R01878, EC 3.5.4.5). Catalysed by cytidine deaminase: ET445_16040.
  Uridine <=> Uracil. Uridine + H2O <=> Uracil + D-Ribose (R01080, EC 3.2.2.3). Catalysed by inosine/uridine nucleosidase: ET445_05050.
  CDP <=> CMP. ATP + CMP <=> ADP + CDP (R00512, EC 2.7.4.25). Catalysed by CMP/dCMP kinase: cmk (ET445_13975).
  dCTP <=> dUTP. dCTP + H2O <=> dUTP + Ammonia (R02325, EC 3.5.4.13). Catalysed by dCTP deaminase: ET445_04430.
  L-Serine <=> L-Cysteine. L-Serine + Hydrogen sulfide <=> L-Cysteine + H2O (R00891, EC 4.2.1.22). Catalysed by cystathionine beta-synthase: ET445_00885.
  L-Serine <=> 5,10-Methylenetetrahydromethanopterin. L-Serine + 5,6,7,8-Tetrahydromethanopterin <=> 5,10-Methylenetetrahydromethanopterin + Glycine + H2O (R09099, EC 2.1.2.1). Catalysed by glycine hydroxymethyltransferase: ET445_07820.
  Chitin <=> N-Acetyl-D-glucosamine. Chitin + H2O <=> N-Acetyl-D-glucosamine + Chitin (R01206, EC 3.2.1.14). Catalysed by chitinase: ET445_09850.
  Chitin <=> Chitobiose. Chitin + H2O <=> Chitobiose + Chitin (R02334, EC 3.2.1.14). Catalysed by chitinase: ET445_09850.
  Chitobiose <=> N-Acetyl-D-glucosamine. Chitobiose + H2O <=> 2 N-Acetyl-D-glucosamine (R00022, EC 3.2.1.52). Catalysed by beta-N-acetylhexosaminidase: ET445_06345, ET445_07715; hexosaminidase: ET445_01240, ET445_02100, ET445_07810, ET445_07815.
  Heme <=> Heme O. Heme + H2O + trans,trans-Farnesyl diphosphate <=> Heme O + Diphosphate (R07411, EC 2.5.1.141). Catalysed by heme o synthase: ET445_12035.
  Heme O <=> Heme A. Heme O + H2O + 2 Acceptor <=> Heme A + 2 Reduced acceptor (R07412, EC 1.17.99.9). Catalysed by heme a synthase: ET445_12040.
  Heme <=> Biliverdin. Heme + 6 Reduced ferredoxin + 3 Oxygen + 6 H+ <=> Biliverdin + Fe2+ + CO + 6 Oxidized ferredoxin + 3 H2O (R11579, EC 1.14.15.20). Catalysed by heme oxygenase (biliverdin-producing, ferredoxin): ET445_10140.
  Hydroxyproline <=> L-1-Pyrroline-3-hydroxy-5-carboxylate. Hydroxyproline + NAD+ <=> L-1-Pyrroline-3-hydroxy-5-carboxylate + NADH + H+ (R03291, EC 1.5.1.2). Catalysed by pyrroline-5-carboxylate reductase: ET445_02105.
  Hydroxyproline <=> L-1-Pyrroline-3-hydroxy-5-carboxylate. Hydroxyproline + NADP+ <=> L-1-Pyrroline-3-hydroxy-5-carboxylate + NADPH + H+ (R03293, EC 1.5.1.2). Catalysed by pyrroline-5-carboxylate reductase: ET445_02105.
  alpha-D-Ribose 1-phosphate <=> D-Ribose 5-phosphate (R01057, EC 5.4.2.2). Catalysed by phosphoglucomutase: ET445_02460.
  UMP <=> UTP. UTP + H2O <=> UMP + Diphosphate (R00662, EC 3.6.1.-). Catalysed by nucleoside triphosphate pyrophosphatase: ET445_15970.
  UMP <=> Uridine. UMP + H2O <=> Uridine + Orthophosphate (R00963, EC 3.1.3.5). Catalysed by 5'-nucleotidase: ET445_10420; 5'-nucleotidase: ET445_05095.
  UMP <=> Uracil. UMP + Diphosphate <=> Uracil + 5-Phospho-alpha-D-ribose 1-diphosphate (R00966, EC 2.4.2.9). Catalysed by uracil phosphoribosyltransferase: ET445_02125; pyrimidine operon attenuation protein / uracil phosphoribosyltransferase: pyrR (ET445_11775).
  Thiamin diphosphate <=> Thiamin monophosphate. Thiamin diphosphate + H2O <=> Thiamin monophosphate + Orthophosphate (R00615, EC 3.6.1.-). Catalysed by ribosome biogenesis GTPase / thiamine phosphate phosphatase: rsgA.
  Thiamin diphosphate <=> Thiamin triphosphate. Thiamin diphosphate + ADP <=> Thiamin triphosphate + AMP (R11319, EC 2.7.4.3). Catalysed by adenylate kinase: ET445_07250.
  1-Phosphatidyl-D-myo-inositol <=> Inositol 1-phosphate. 1-Phosphatidyl-D-myo-inositol + H2O <=> Inositol 1-phosphate + 1,2-Diacyl-sn-glycerol (R03332, EC 3.1.4.3). Catalysed by phospholipase C: ET445_11170.
  Inositol 1-phosphate <=> myo-Inositol. Inositol 1-phosphate + H2O <=> myo-Inositol + Orthophosphate (R01185, EC 3.1.3.25). Catalysed by myo-inositol-1(or 4)-monophosphatase: ET445_01785.
  myo-Inositol <=> 2,4,6/3,5-Pentahydroxycyclohexanone. myo-Inositol + NAD+ <=> 2,4,6/3,5-Pentahydroxycyclohexanone + NADH + H+ (R01183, EC 1.1.1.18). Catalysed by myo-inositol 2-dehydrogenase / D-chiro-inositol 1-dehydrogenase: ET445_08895.
  2,4,6/3,5-Pentahydroxycyclohexanone <=> 3D-3,5/4-Trihydroxycyclohexane-1,2-dione. 2,4,6/3,5-Pentahydroxycyclohexanone <=> 3D-3,5/4-Trihydroxycyclohexane-1,2-dione + H2O (R02782, EC 4.2.1.44). Catalysed by inosose dehydratase: ET445_01715.
  2-Polyprenyl-6-methoxy-1,4-benzoquinone <=> 2-Polyprenyl-3-methyl-6-methoxy-1,4-benzoquinone. 2-Polyprenyl-6-methoxy-1,4-benzoquinone + S-Adenosyl-L-methionine <=> 2-Polyprenyl-3-methyl-6-methoxy-1,4-benzoquinone + S-Adenosyl-L-homocysteine (R08774). Catalysed by demethylmenaquinone methyltransferase / 2-methoxy-6-polyprenyl-1,4-benzoquinol methylase: ET445_01850.
  Links Ubiquinol and Ubiquinone. 2 Ubiquinol + Oxygen + 4 H+ <=> 2 Ubiquinone + 2 H2O + 4 H+ (R11325, EC 7.1.1.7). Catalysed by cytochrome bd ubiquinol oxidase subunit I: ET445_13280; cytochrome bd ubiquinol oxidase subunit II: cydB (ET445_13275).
  meso-2,6-Diaminoheptanedioate <=> UDP-N-acetylmuramoyl-L-alanyl-gamma-D-glutamyl-meso-2,6-diaminopimelate. ATP + UDP-N-acetylmuramoyl-L-alanyl-D-glutamate + meso-2,6-Diaminoheptanedioate <=> ADP + Orthophosphate + UDP-N-acetylmuramoyl-L-alanyl-gamma-D-glutamyl-meso-2,6-diaminopimelate (R02788, EC 6.3.2.13). Catalysed by UDP-N-acetylmuramoyl-L-alanyl-D-glutamate--2,6-diaminopimelate ligase: ET445_13420.
  UDP-N-acetylmuramoyl-L-alanyl-gamma-D-glutamyl-meso-2,6-diaminopimelate <=> UDP-N-acetylmuramoyl-L-alanyl-D-glutamyl-6-carboxy-L-lysyl-D-alanyl-D-alanine. ATP + UDP-N-acetylmuramoyl-L-alanyl-gamma-D-glutamyl-meso-2,6-diaminopimelate + D-Alanyl-D-alanine <=> ADP + Orthophosphate + UDP-N-acetylmuramoyl-L-alanyl-D-glutamyl-6-carboxy-L-lysyl-D-alanyl-D-alanine (R04617, EC 6.3.2.10). Catalysed by UDP-N-acetylmuramoyl-tripeptide--D-alanyl-D-alanine ligase: ET445_13415.
  UDP-N-acetylmuramoyl-L-alanyl-D-glutamyl-6-carboxy-L-lysyl-D-alanyl-D-alanine <=> Undecaprenyl-diphospho-N-acetylmuramoyl-L-alanyl-D-glutamyl-meso-2,6-diaminopimeloyl-D-alanyl-D-alanine. UDP-N-acetylmuramoyl-L-alanyl-D-glutamyl-6-carboxy-L-lysyl-D-alanyl-D-alanine + di-trans,poly-cis-Undecaprenyl phosphate <=> UMP + Undecaprenyl-diphospho-N-acetylmuramoyl-L-alanyl-D-glutamyl-meso-2,6-diaminopimeloyl-D-alanyl-D-alanine (R05630, EC 2.7.8.13). Catalysed by phospho-N-acetylmuramoyl-pentapeptide-transferase: ET445_13410.
  Undecaprenyl-diphospho-N-acetylmuramoyl-L-alanyl-D-glutamyl-meso-2,6-diaminopimeloyl-D-alanyl-D-alanine <=> Undecaprenyl-diphospho-N-acetylmuramoyl-(N-acetylglucosamine)-L-alanyl-D-glutamyl-meso-2,6-diaminopimeloyl-D-alanyl-D-alanine. Undecaprenyl-diphospho-N-acetylmuramoyl-L-alanyl-D-glutamyl-meso-2,6-diaminopimeloyl-D-alanyl-D-alanine + UDP-N-acetyl-alpha-D-glucosamine <=> Undecaprenyl-diphospho-N-acetylmuramoyl-(N-acetylglucosamine)-L-alanyl-D-glutamyl-meso-2,6-diaminopimeloyl-D-alanyl-D-alanine + UDP (R05032, EC 2.4.1.227). Catalysed by UDP-N-acetylglucosamine--N-acetylmuramyl-(pentapeptide) pyrophosphoryl-undecaprenol N-acetylglucosamine transferase: ET445_13395, ET445_16420.
  Sucrose <=> D-Glucose + D-Fructose. Sucrose + H2O <=> D-Fructose + D-Glucose (R00801, EC 3.2.1.20). Catalysed by alpha-glucosidase: ET445_01775, ET445_02235.
  alpha,alpha-Trehalose <=> D-Glucose. alpha,alpha-Trehalose + Orthophosphate <=> D-Glucose + beta-D-Glucose 1-phosphate (R02727, EC 2.4.1.64). Catalysed by alpha,alpha-trehalose phosphorylase: ET445_03775.
  UDP-glucose <=> alpha,alpha'-Trehalose 6-phosphate. UDP-glucose + alpha-D-Glucose 6-phosphate <=> UDP + alpha,alpha'-Trehalose 6-phosphate (R02737, EC 2.4.1.15). Catalysed by trehalose 6-phosphate synthase/phosphatase: ET445_10395.
  alpha,alpha'-Trehalose 6-phosphate <=> alpha,alpha-Trehalose. alpha,alpha'-Trehalose 6-phosphate + H2O <=> alpha,alpha-Trehalose + Orthophosphate (R02778, EC 3.1.3.12). Catalysed by trehalose 6-phosphate synthase/phosphatase: ET445_10395.
  Cellobiose <=> D-Glucose. Cellobiose + H2O <=> 2 D-Glucose (R00306, EC 3.2.1.21). Catalysed by beta-glucosidase: ET445_04470, ET445_06805; beta-glucosidase: ET445_01225, ET445_10975.
  Cellulose <=> Cellodextrin. Cellulose + H2O <=> Cellulose + Cellodextrin (R11307, EC 3.2.1.4). Catalysed by endoglucanase: ET445_16740.
  Cellodextrin <=> Cellobiose. Cellodextrin + (n-2) H2O <=> (n-2) D-Glucose + Cellobiose (R02887, EC 3.2.1.21). Catalysed by beta-glucosidase: ET445_04470, ET445_06805; beta-glucosidase: ET445_01225, ET445_10975.
  Cellodextrin <=> Cellobiose (R11308, EC 3.2.1.4). Catalysed by endoglucanase: ET445_16740.
  beta-D-Glucoside <=> D-Glucose. beta-D-Glucoside + H2O <=> D-Glucose + ROH (R03527, EC 3.2.1.21). Catalysed by beta-glucosidase: ET445_04470, ET445_06805; beta-glucosidase: ET445_01225, ET445_10975.
  D-Glucuronolactone <=> D-Glucarate. D-Glucuronolactone + NAD+ + 2 H2O <=> D-Glucarate + NADH + H+ (R02957, EC 1.2.1.3). Catalysed by aldehyde dehydrogenase (NAD+): ET445_14775.
  O-Succinyl-L-homoserine <=> 2-Oxobutanoate. O-Succinyl-L-homoserine + H2O <=> 2-Oxobutanoate + Succinate + Ammonia (R00999, EC 2.5.1.48). Catalysed by cystathionine gamma-synthase: ET445_00115, ET445_00880.
  O-Succinyl-L-homoserine <=> L-Homocysteine. O-Succinyl-L-homoserine + Hydrogen sulfide <=> L-Homocysteine + Succinate (R01288, EC 2.5.1.48). Catalysed by cystathionine gamma-synthase: ET445_00115, ET445_00880.
  Indole-3-acetaldehyde <=> Indole-3-acetate. Indole-3-acetaldehyde + NAD+ + H2O <=> Indole-3-acetate + NADH + H+ (R02678, EC 1.2.1.3). Catalysed by aldehyde dehydrogenase (NAD+): ET445_14775.
  (Indol-3-yl)acetamide <=> Indole-3-acetate. (Indol-3-yl)acetamide + H2O <=> Indole-3-acetate + Ammonia (R03096, EC 3.5.1.4). Catalysed by amidase: ET445_15375.
  Phenylacetyl-CoA <=> Phenylacetic acid. Phenylacetyl-CoA + H2O <=> Phenylacetic acid + CoA (R09840, EC 3.1.2.-). Catalysed by acyl-CoA thioesterase: paaI (ET445_05825).
  Nicotinate D-ribonucleotide <=> Nicotinate. Nicotinate D-ribonucleotide + Diphosphate + ADP + Orthophosphate <=> Nicotinate + 5-Phospho-alpha-D-ribose 1-diphosphate + ATP + H2O + H+ (R01724, EC 6.3.4.21). Catalysed by nicotinate phosphoribosyltransferase: ET445_10110.
  Nicotinate <=> Nicotinamide. Nicotinamide + H2O <=> Nicotinate + Ammonia (R01268, EC 3.5.1.19). Catalysed by nicotinamidase/pyrazinamidase: ET445_16305.
  Nicotinate D-ribonucleotide <=> Deamino-NAD+. Deamino-NAD+ + H2O <=> AMP + Nicotinate D-ribonucleotide (R03004, EC 3.6.1.22). Catalysed by NAD+ diphosphatase: ET445_09820.
  Nicotinate D-ribonucleotide <=> Nicotinate D-ribonucleoside. Nicotinate D-ribonucleotide + H2O <=> Nicotinate D-ribonucleoside + Orthophosphate (R03346, EC 3.1.3.5). Catalysed by 5'-nucleotidase: ET445_10420; 5'-nucleotidase: ET445_05095.
  NAD+ <=> NADP+. ATP + NAD+ <=> ADP + NADP+ (R00104, EC 2.7.1.23). Catalysed by NAD+ kinase: ET445_14025.
  NAD+ <=> Nicotinamide. NAD+ + Histone N6-acetyl-L-lysine + H2O <=> Nicotinamide + Histone-L-lysine + O-Acetyl-ADP-ribose + H+ (R10633, EC 2.3.1.286). Catalysed by NAD-dependent protein deacetylase/lipoamidase: ET445_00110.
  NAD+ <=> Nicotinamide. NAD+ + Protein N6-acetyl-L-lysine + H2O <=> Nicotinamide + Protein lysine + O-Acetyl-ADP-ribose + H+ (R10634, EC 2.3.1.286). Catalysed by NAD-dependent protein deacetylase/lipoamidase: ET445_00110.
  NAD+ <=> NADP+. NADPH + NAD+ + H+ <=> NADP+ + NADH + H+ (R13176, EC 7.1.1.1). Catalysed by proton-translocating NAD(P)+ transhydrogenase subunit alpha: ET445_04230, ET445_04235; proton-translocating NAD(P)+ transhydrogenase subunit beta: ET445_04240.
  dGDP <=> dGTP. dGTP + Pyruvate <=> dGDP + Phosphoenolpyruvate (R01858, EC 2.7.1.40). Catalysed by pyruvate kinase: pyk.
  dGDP <=> dGMP. ATP + dGMP <=> ADP + dGDP (R02090, EC 2.7.4.8). Catalysed by guanylate kinase: ET445_11810.
  dCDP <=> dCMP. ATP + dCMP <=> ADP + dCDP (R01665, EC 2.7.4.25). Catalysed by CMP/dCMP kinase: cmk.
  Links Enzyme N6-(lipoyl)lysine + 4-Methyl-2-oxopentanoate and [Dihydrolipoyllysine-residue (2-methylpropanoyl)transferase] S-(3-methylbutanoyl)dihydrolipoyllysine. 4-Methyl-2-oxopentanoate + Enzyme N6-(lipoyl)lysine <=> [Dihydrolipoyllysine-residue (2-methylpropanoyl)transferase] S-(3-methylbutanoyl)dihydrolipoyllysine + CO2 (R01702, EC 1.2.4.4). Catalysed by 2-oxoisovalerate dehydrogenase E1 component subunit alpha: pdhA; 2-oxoisovalerate dehydrogenase E1 component subunit beta: ET445_12225, ET445_14450.
  L-Alanine <=> Pyruvate. L-Alanine + NAD+ + H2O <=> Pyruvate + Ammonia + NADH + H+ (R00396, EC 1.4.1.1). Catalysed by alanine dehydrogenase: ald (ET445_08300).
  L-Alanine <=> D-Alanine (R00401, EC 5.1.1.1). Catalysed by alanine racemase: alr (ET445_07360).
  2,3-Dihydroxytoluene <=> 2-Hydroxy-6-keto-2,4-heptadienoate. 2,3-Dihydroxytoluene + Oxygen <=> 2-Hydroxy-6-keto-2,4-heptadienoate (R04089, EC 1.13.11.2). Catalysed by catechol 2,3-dioxygenase: ET445_05435.
  Formate <=> Oxalate. Oxalate <=> Formate + CO2 (R00522, EC 4.1.1.2). Catalysed by oxalate decarboxylase: ET445_06580, ET445_09105.
  4-Guanidinobutanamide <=> 4-Guanidinobutanoate. 4-Guanidinobutanamide + H2O <=> 4-Guanidinobutanoate + Ammonia (R03180, EC 3.5.1.4). Catalysed by amidase: ET445_15375.
  Indole <=> L-Tryptophan. L-Serine + Indole <=> L-Tryptophan + H2O (R00674, EC 4.2.1.20). Catalysed by tryptophan synthase alpha chain: ET445_11890; tryptophan synthase beta chain: trpB.
  D-Gluconic acid <=> D-Glucono-1,5-lactone. D-Glucono-1,5-lactone + H2O <=> D-Gluconic acid (R01519, EC 3.1.1.17). Catalysed by gluconolactonase: ET445_08915.
  D-Gluconic acid <=> 6-Phospho-D-gluconate. ATP + D-Gluconic acid <=> ADP + 6-Phospho-D-gluconate (R01737, EC 2.7.1.12). Catalysed by gluconokinase: ET445_08985.
  O-Phospho-L-serine <=> L-Cysteine. O-Phospho-L-serine + Hydrogen sulfide <=> L-Cysteine + Orthophosphate (R07274, EC 2.5.1.47). Catalysed by cysteine synthase: cysK.
  Androstenedione <=> Androsta-1,4-diene-3,17-dione. Androstenedione + Acceptor <=> Androsta-1,4-diene-3,17-dione + Reduced acceptor (R09884, EC 1.3.99.4). Catalysed by 3-oxosteroid 1-dehydrogenase: ET445_03460.
  Thymine <=> Thymidine. Thymidine + Orthophosphate <=> Thymine + 2-Deoxy-D-ribose 1-phosphate (R01570, EC 2.4.2.4). Catalysed by thymidine phosphorylase: ET445_16035.
  Thymidine <=> dTMP. ATP + Thymidine <=> ADP + dTMP (R01567, EC 2.7.1.21). Catalysed by thymidine kinase: ET445_16645.
  dTTP <=> dTMP. dTTP + H2O <=> dTMP + Diphosphate (R11323, EC 3.6.1.-). Catalysed by nucleoside triphosphate pyrophosphatase: ET445_15970.
  Thymidine <=> dTMP. dTMP + H2O <=> Thymidine + Orthophosphate (R01569, EC 3.1.3.5). Catalysed by 5'-nucleotidase: ET445_10420; 5'-nucleotidase: ET445_05095.
  3-Oxopimeloyl-CoA <=> Glutaryl-CoA. 3-Oxopimeloyl-CoA + CoA <=> Glutaryl-CoA + Acetyl-CoA (R05586, EC 2.3.1.16). Catalysed by acetyl-CoA acyltransferase: ET445_11535, ET445_16240.
  Biotin <=> Biotinyl-5'-AMP. ATP + Biotin <=> Diphosphate + Biotinyl-5'-AMP (R01074, EC 6.3.4.15). Catalysed by BirA family transcriptional regulator, biotin operon repressor / biotin---[acetyl-CoA-carboxylase] ligase: ET445_15935.
  Biotinyl-5'-AMP <=> Holo-[carboxylase]. Biotinyl-5'-AMP + Apo-[carboxylase] <=> AMP + Holo-[carboxylase] (R05145, EC 6.3.4.15). Catalysed by BirA family transcriptional regulator, biotin operon repressor / biotin---[acetyl-CoA-carboxylase] ligase: ET445_15935.
  HCO3- <=> CO2. HCO3- + H+ <=> CO2 + H2O (R10092, EC 4.2.1.1). Catalysed by carbonic anhydrase: ET445_09215.
  ADP-glucose <=> alpha-Maltose 1-phosphate. ADP-glucose + D-Glucose 1-phosphate <=> ADP + alpha-Maltose 1-phosphate (R11530, EC 2.4.1.342). Catalysed by alpha-maltose-1-phosphate synthase: glgA (ET445_12315).
  alpha-Maltose 1-phosphate <=> Amylose. alpha-Maltose 1-phosphate + Amylose(n) <=> Orthophosphate + Amylose(n+2) (R09994, EC 2.4.99.16). Catalysed by starch synthase (maltosyl-transferring): ET445_11135.
  Maltose <=> D-Glucose. Maltose + H2O <=> 2 D-Glucose (R00028, EC 3.2.1.20). Catalysed by alpha-glucosidase: ET445_01775, ET445_02235.
  Maltose <=> D-Glucose. Maltose + Orthophosphate <=> D-Glucose + beta-D-Glucose 1-phosphate (R01555, EC 2.4.1.8). Catalysed by maltose phosphorylase: ET445_13680.
  4a-Hydroxytetrahydrobiopterin <=> Dihydrobiopterin. 4a-Hydroxytetrahydrobiopterin <=> Dihydrobiopterin + H2O (R04734, EC 4.2.1.96). Catalysed by 4a-hydroxytetrahydrobiopterin dehydratase: ET445_00525, ET445_14440.
  Tetrahydrobiopterin <=> 7,8-Dihydrobiopterin. Tetrahydrobiopterin + NADP+ <=> 7,8-Dihydrobiopterin + NADPH + H+ (R11765, EC 1.5.1.3). Catalysed by dihydrofolate reductase: ET445_14340.
  Naringenin <=> Naringenin 7-O-beta-D-glucoside. Naringenin 7-O-beta-D-glucoside + H2O <=> Naringenin + beta-D-Glucose (R13081, EC 3.2.1.21). Catalysed by beta-glucosidase: ET445_04470, ET445_06805; beta-glucosidase: ET445_01225, ET445_10975.

Name of this pathway: Metabolic pathways - Agromyces protaetiae
KEGG pathway agf01100
